Gut microbiome atlas model msp_0103: Chloroalkane and chloroalkene degradation
Organism: [Clostridium] innocuum (metagenomic species pangenome msp_0103)
5 reactions.
The model file names no subsystems; reactions are grouped by the subsystem or pathway that their identifiers have in BiGG, VMH, KEGG or MetaCyc, so a group may be only a fragment of its pathway.

- H2O + NAD + 2-Chloroethanal → NADH + 2 H+ + Chloroacetic acid in the cytosol. Chloroacetaldehyde:NAD+ oxidoreductase (EC 1.2.1.3), no gene assigned.
- NAD + trans-3-Chloro-2-propene-1-ol ⇌ NADH + H+ + 3-Chloroallyl aldehyde in the cytosol. trans-3-Chloro-2-propene-1-ol:NAD+ oxidoreductase (EC 1.1.1.1), no gene assigned.
- H2O + 3-Chloroallyl aldehyde → 3 H+ + trans-3-Chloroacrylic acid in the cytosol. rxn03552 (EC 1.2.1.3), no gene assigned.
- NAD + cis-3-Chloro-2-propene-1-ol ⇌ NADH + H+ + cis-3-Chloroallyl aldehyde in the cytosol. cis-3-Chloro-2-propene-1-ol:NAD+ oxidoreductase (EC 1.1.1.1), no gene assigned.
- H2O + cis-3-Chloroallyl aldehyde → 3 H+ + cis-3-Chloroacrylic acid in the cytosol. rxn06890 (EC 1.2.1.3), no gene assigned.